De Novo Triacylglycerol Biosynthesis TG(16:1(9Z)/16:0/22:5(4Z,7Z,10Z,13Z,16Z)) (SMP0021225, PW022100)

Organism: Homo sapiens
Category: Metabolite Pathway / Metabolic

Summary:
A triglyceride (TG, triacylglycerol, TAG, or triacylglyceride) is an ester derived from glycerol and three fatty acids. Triglycerides are the main constituents of body fat in humans and other animals, as well as vegetable fat. They are also present in the blood to enable the bidirectional transference of adipose fat and blood glucose from the liver, and are a major component of human skin oils. (Wikipedia) De novo biosynthesis of triglycerides is also known as the phosphatidic acid pathway, and it is mainly associated with the liver and adipose tissue. All membrane-localized enzymes are coloured dark green in the image. First, dihydroxyacetone phosphate (or glycerone phosphate) from glycolysis is used by the cytosolic enzyme glycerol-3-phosphate dehydrogenase [NAD(+)] to synthesize sn-glycerol 3-phosphate. Second, the mitochondrial outer membrane enzyme glycerol-3-phosphate acyltransferase esterifies an acyl-group to the sn-1 position of sn-glycerol 3-phosphate to form 1-acyl-sn-glycerol 3-phosphate (lysophosphatidic acid or LPA). The next three steps are localized to the endoplasmic reticulum membrane. The enzyme 1-acyl-sn-glycerol-3-phosphate acyltransferase converts LPA into phosphatidic acid (1,2-diacyl-sn-glycerol 3-phosphate) by esterifying an acyl-group to the sn-2 position of the glycerol backbone. Next, magnesium-dependent phosphatidate phosphatase catalyzes the conversion of phosphatidic acid into diacylglycerol. Last, the enzyme diacylglycerol O-acyltransferase synthesizes triacylglycerol from diacylglycerol and a fatty acyl-CoA.

Reactions:
1. NADH + Dihydroxyacetone phosphate + Hydrogen Ion => NAD + Glycerol 3-phosphate; enzyme: Glycerol-3-phosphate dehydrogenase [NAD(+)], cytoplasmic (GPD1)
2. Palmitoleyl-CoA + Glycerol 3-phosphate => Coenzyme A + LPA(16:1(9Z)/0:0); enzyme: Glycerol-3-phosphate acyltransferase 1, mitochondrial (GPAM)
3. LPA(16:1(9Z)/0:0) + Palmityl-CoA => Coenzyme A + PA(16:1(9Z)/16:0); enzyme: 1-acyl-sn-glycerol-3-phosphate acyltransferase alpha (AGPAT1)
4. Water + PA(16:1(9Z)/16:0) => DG(16:1(9Z)/16:0/0:0) + Phosphate; enzyme: Phosphatidate phosphatase LPIN1 (LPIN1)
5. DG(16:1(9Z)/16:0/0:0) + Osbondoyl-CoA => Coenzyme A + TG(16:1(9Z)/16:0/22:5(4Z,7Z,10Z,13Z,16Z)); enzyme: Diacylglycerol O-acyltransferase 1 (DGAT1)

Linked pathways:
Glycolysis via Dihydroxyacetone phosphate

Proteins:
Glycerol-3-phosphate acyltransferase 1, mitochondrial (GPAM, Q9HCL2); Glycerol-3-phosphate dehydrogenase [NAD(+)], cytoplasmic (GPD1, P21695); 1-acyl-sn-glycerol-3-phosphate acyltransferase alpha (AGPAT1, Q99943); Diacylglycerol O-acyltransferase 1 (DGAT1, O75907); Phosphatidate phosphatase LPIN1 (LPIN1, Q14693)

Metabolites:
Coenzyme A; DG(16:1(9Z)/16:0/0:0); Dihydroxyacetone phosphate; Glycerol 3-phosphate; Hydrogen Ion; LPA(16:1(9Z)/0:0); NAD; NADH; Osbondoyl-CoA; PA(16:1(9Z)/16:0); Palmitoleyl-CoA; Palmityl-CoA; Phosphate; TG(16:1(9Z)/16:0/22:5(4Z,7Z,10Z,13Z,16Z)); Water

References:
PMID 18238778, PMID 21873652, PMID 16214399, PMID 8944226, PMID 24549054, PMID 7772607, PMID 14702039, PMID 17974005